AGORA2 Helicobacter pylori 8A3: Bile acid metabolism
Organism: Helicobacter pylori 8A3
3 reactions and 1 gene.
Reactions are grouped by the subsystem they have in other AGORA2 strains.

1. 7alpha,12alpha-dihydroxy-3-oxochol-4-enoate hydro-lyase
   7alpha,12alpha-Dihydroxy-3-oxochol-4-enoate <=> H2O + 12alpha-Hydroxy-3-oxochola-4,6-dienoate  (cytoplasm)
   Genes: WP_000955627.1

2. Glycodeoxycholate hydrolysis by bile salt hydrolase (EC 3.5.1.24), periplasmatic
   Glycodeoxycholic Acid + H2O => deoxycholic acid + Glycine + H+  (periplasm)

3. Taurodeoxycholate hydrolysis by bile salt hydrolase (EC 3.5.1.24), periplasmatic
   H2O + Taurodeoxycholic acid => deoxycholic acid + Taurine  (periplasm)